A KEGG organism pathway
Organism: Bacillus subtilis subsp. natto BEST195 (Prokaryotes > Bacteria > Bacilli > Bacillus)
Genes are placed on KEGG's reference pathway by orthology. The organism may not use every step.

Interactions and regulation (reference wiring, genes placed by orthology)
- Key: -> activation, -| inhibition, => induced expression, =| repressed expression, --- binding, -+- dissociation, ..> indirect effect, -/- lost interaction, ... state change.
- luxS is linked to R-THMF (relation type not given)
- comX is linked to comP via ComX pheromone
- comP -> comA (phosphorylation)
- comA => BSNT_06684 [srfAA]; BSNT_06685 [srfAB]; srfAC; srfAD
- comA -| rapF
- BSNT_06716 [phrC] is linked to rapC and rapB via PhrC pentapeptide/PhrF pentapeptide/PhrK pentapeptide
- rapB -| spo0F (dephosphorylation)
- spo0F -> spo0A (phosphorylation)
- rapC -| comA
- ohrG is linked to rapG via PhrC pentapeptide/PhrF pentapeptide/PhrK pentapeptide
- rapG -| comA; degU
- BSNT_07063 [phrH] is linked to rapH/BSNT_07062 [rapH] via PhrC pentapeptide/PhrF pentapeptide/PhrK pentapeptide
- rapH/BSNT_07062 [rapH] -| comA; degU
- rapH/BSNT_07062 [rapH] -| spo0F (dephosphorylation)
- phrA is linked to rapA via PhrC pentapeptide/PhrF pentapeptide/PhrK pentapeptide
- rapA -| spo0F (dephosphorylation)
- rapK -| comA
- spo0B -> spo0A (phosphorylation)

Genes
- luxS (BSNT_09490): S-ribosylhomocysteinase [K07173; EC 4.4.1.21]
- hfq (BSNT_08253): RNA-binding protein Hfq [K03666]
- trpE (BSNT_08663): anthranilate synthase component I [K01657; EC 4.1.3.27]
- pel (BSNT_07133): pectate lyase [K01728; EC 4.2.2.2]
- yhfL (BSNT_07464): acyl-CoA synthetase [K01897; EC 6.2.1.3]
- lcfA (BSNT_09276): long chain acyl-CoA synthetase [K01897; EC 6.2.1.3]
- ydhT (BSNT_06953): hypothetical protein [K01218; EC 3.2.1.78]
- ribD (BSNT_08732): riboflavin-specific deaminase [K11752; EC 3.5.4.26, 1.1.1.193]
- oppA (BSNT_07581): oligopeptide ABC transporter, binding protein [K15580]
- oppB (BSNT_07582): oligopeptide ABC transporter, permease [K15581]
- oppC (BSNT_07583): oligopeptide ABC transporter, permease [K15582]
- oppD (BSNT_07584): oligopeptide ABC transporter, ATP-binding protein [K15583]
- oppF (BSNT_07585): oligopeptide ABC transporter, ATP-binding protein [K10823]
- BSNT_10681: hypothetical protein [K20344]
- BSNT_10682: hypothetical protein [K20345]
- appA (BSNT_07575): oligopeptide ABC transporter, oligopeptide-binding protein [K02035]
- appB (BSNT_07576): oligopeptide ABC transporter, permease [K02033]
- appC (BSNT_07577): oligopeptide ABC transporter, permease [K02034]
- appD (BSNT_07573): oligopeptide ABC transporter, ATP-binding protein [K02031]
- appF (BSNT_07574): oligopeptide ABC transporter, ATP-binding protein [K02032]
- ykfD (BSNT_07785): hypothetical protein [K02032]
- yqjG (BSNT_08818): OxaA-like protein precursor [K03217]
- spoIIIJ (BSNT_10822): OxaA-like protein precursor [K03217]
- mpr (BSNT_06531): extracellular metalloprotease [K01318; EC 3.4.21.19]
- comX (BSNT_09633): quorum-sensing pheromone precursor [K02253]
- comQ (BSNT_09634): quorum-sensing protein [K02251]
- comP (BSNT_09632): signal sensor protein histidine kinase [K07680; EC 2.7.13.3]
- comA (BSNT_09631): two-component response regulator [K07691]
- comK (BSNT_07482): competence transcription factor [K02250]
- BSNT_06684: hypothetical protein [K15654]
- BSNT_06685: hypothetical protein [K15655]
- srfAC (BSNT_06686): surfactin synthetase [K15656]
- srfAD (BSNT_06687): surfactin synthetase [K15657]
- BSNT_06716: hypothetical protein [K06353]
- ohrG (BSNT_10738): regulator of the activity of phosphatase RapG [K06356]
- BSNT_07063: hypothetical protein [K20389]
- phrA (BSNT_07719): inhibitor of the activity of phosphatase RapA [K06352]
- secDF (BSNT_09165): bifunctional preprotein translocase subunit SecD/SecF [K12257]
- secE (BSNT_06390): preprotein translocase subunit SecE [K03073]
- BSNT_09944: hypothetical protein [K03075]
- secY (BSNT_06422): preprotein translocase subunit SecY [K03076]
- yajC (BSNT_09170): preprotein translocase subunit YajC [K03210]
- secA (BSNT_10157): preprotein translocase subunit SecA [K03070; EC 7.4.2.8]
- ftsY (BSNT_08106): signal recognition particle, docking protein [K03110]
- ffh (BSNT_08109): signal recognition particle-like (SRP) component [K03106; EC 3.6.5.4]
- rapC (BSNT_06715): response regulator aspartate phosphatase [K06361; EC 3.1.-.-]
- rapF (BSNT_10404): response regulator aspartate phosphatase [K06364; EC 3.1.-.-]
- rapK (BSNT_07655): response regulator aspartate phosphatase [K06369; EC 3.1.-.-]
- rapG (BSNT_10737): response regulator aspartate phosphatase [K06365; EC 3.1.-.-]
- BSNT_07062: hypothetical protein [K06366; EC 3.1.-.-]
- rapH (BSNT_09029): response regulator aspartate phosphatase [K06366; EC 3.1.-.-]
- rapA (BSNT_07718): response regulator aspartate phosphatase [K06359; EC 3.1.-.-]
- rapB (BSNT_10320): response regulator aspartate phosphatase [K06360; EC 3.1.-.-]
- degU (BSNT_10177): two-component response regulator [K07692]
- spo0F (BSNT_10369): two-component response regulator [K02490]
- spo0B (BSNT_09196): sporulation initiation phosphotransferase [K06375; EC 2.7.-.-]
- spo0A (BSNT_08855): two-component response regulator [K07699]

Compounds on the reference map, across all species
Oxygen; Orthophosphate; Sulfate; Succinate semialdehyde; 4-Aminobutanoate; L-Noradrenaline; L-Adrenaline; L-Fucose; N-Butyryl-L-homoserine lactone; N-(3-Oxooctanoyl)homoserine lactone; N-Heptanoylhomoserine lactone; N-(3-Hydroxy-7-cis-tetradecenoyl)homoserine lactone; 2-Heptyl-3-hydroxy-quinolone; AI-2; 3',5'-Cyclic diGMP; CAI-1; N-Acyl-L-homoserine lactone; cis-11-Methyl-2-dodecenoic acid; 2-Heptyl-4(1H)-quinolone; N-(4-Coumaroyl)-L-homoserine lactone; (4S)-4-Hydroxy-5-phosphooxypentane-2,3-dione; N-(3-Hydroxybutanoyl)-L-homoserine lactone; N-Hexanoyl-L-homoserine lactone; N-(3-Oxohexanoyl)-L-homoserine lactone; N-Octanoyl-L-homoserine lactone; N-3-Hydroxyoctanoyl-L-homoserine lactone; N-3-Oxo-dodecanoyl-L-homoserine lactone; cis-2-Dodecenoic acid; AIP-1; CSP; CSP; Blp; SHP2; SHP3; cCF10; iCF10; cAD1; iAD1; ComX pheromone; PhrA pentapeptide; PhrC pentapeptide; PhrE pentapeptide; PhrF pentapeptide; PhrG pentapeptide; PhrH pentapeptide; PhrK pentapeptide; NprX peptide; PapR peptide; AIP-2; AIP-3; AIP-4; AgrD peptide; AgrD1 peptide; GBAP; R-THMF

This pathway is Quorum sensing - Bacillus subtilis subsp. natto BEST195.
KEGG pathway bso02024
Class: Cellular Processes > Cellular community - prokaryotes

Quorum sensing (QS) is a regulatory system that allows bacteria to share information about cell density and adjust gene expression accordingly. All QS bacteria produce and release chemical signal molecules called autoinducers (AIs) that increase in concentration as a function of cell density. The most commonly studied AIs belong to one of the following three categories: acylated homoserine lactones, also referred to as AI-1, used by Gram-negative bacteria; peptide signals, used by Gram-positive bacteria; and AI-2, used by both Gram-negative and Gram-positive bacteria. QS can be divided into at least 4 steps: production of AIs by the bacterial cell; release of AIs, either actively or passively, into the surrounding environment; recognition of AIs by specific receptors; and leading to changes in gene regulation once they exceed a threshold concentration. The processes controlled by QS include virulence, competence, conjugation, antibiotic production, motility, sporulation, and biofilm formation.

Related pathways
- Flagellar assembly
